One subsystem of Lactobacillus casei LC2W (Tjmoutinho/Lactobacillus), a genome-scale metabolic model of Lacticaseibacillus casei LC2W: 7 reactions and 6 genes.
The model file names no subsystems; reactions are grouped by the subsystem or pathway that their identifiers have in BiGG, VMH, KEGG or MetaCyc, so a group may be only a fragment of its pathway.

reaction | equation | compartment | EC | gene rule | PMID
L-Tyrosine:2-oxoglutarate aminotransferase | 2-Oxoglutarate + L-Tyrosine ⇌ L-Glutamate + p-hydroxyphenylpyruvate | cytosol | 2.6.1.1, 2.6.1.5, 2.6.1.57 | (999378_._3_._peg_._1629 or 999378_._3_._peg_._297) or (999378_._3_._peg_._2261 or 999378_._3_._peg_._901) or (999378_._3_._peg_._1568 or 999378_._3_._peg_._1578) | -
rxn03397_c | S-Adenosyl-L-methionine + 2-Octaprenyl-6-methoxy-1,4-benzoquinone → S-Adenosyl-homocysteine + H+ + 2-Octaprenyl-3-methyl-6-methoxy-1,4-benzoquinone | cytosol | 2.1.1.201 | - | -
2-Octaprenyl-3-methyl-6-methoxy-1,4-benzoquinone ,NADPH2:oxygen oxidoreductase | NADPH + O2 + H+ + 2-Octaprenyl-3-methyl-6-methoxy-1,4-benzoquinone → H2O + NADP + 2-Octaprenyl-3-methyl-5-hydroxy-6-methoxy-1,4-benzoquinone | cytosol | 1.14.13.- | - | -
3-demethylubiquinone-9 3-o-methyltransferase | S-Adenosyl-L-methionine + 2-Octaprenyl-3-methyl-5-hydroxy-6-methoxy-1,4-benzoquinone → S-Adenosyl-homocysteine + H+ + Ubiquinone-8 | cytosol | 2.1.1.64 | - | -
all-trans-octaprenyl-diphosphate:4-hydroxybenzoate 3-octaprenyltransferase | 4-Hydroxybenzoate + Farnesylfarnesylgeraniol → PPi + H+ + 3-Octaprenyl-4-hydroxybenzoate | cytosol | 2.5.1.-, 2.5.1.39 | - | -
3-octaprenyl-4-hydroxybenzoate carboxy-lyase | H+ + 3-Octaprenyl-4-hydroxybenzoate → CO2 + 2-Octaprenylphenol | cytosol | 4.1.1.- | - | -
S-adenosyl-L-methionine:3-(all-trans-octaprenyl)benzene-1,2-diol 2-O-methyltransferase | S-Adenosyl-L-methionine + 2-Octaprenyl-6-hydroxyphenol → S-Adenosyl-homocysteine + H+ + 2-Octaprenyl-6-methoxyphenol | cytosol | 2.1.1.222 | - | -

Subsystem: Ubiquinone and other terpenoid-quinone biosynthesis